One subsystem of Gut microbiome atlas model msp_0651, a genome-scale metabolic model of Prevotella sp. Marseille-P4119 (metagenomic species pangenome msp_0651): 7 reactions.
The model file names no subsystems; reactions are grouped by the subsystem or pathway that their identifiers have in BiGG, VMH, KEGG or MetaCyc, so a group may be only a fragment of its pathway.

1. (R)-2-Methyl-3-oxopropanoyl-CoA CoA-carbonylmutase, EC 5.4.99.2
   L-methylmalonyl-CoA ⇌ Succinyl-CoA  (cytosol)

2. L-Leucine:2-oxoglutarate aminotransferase, EC 2.6.1.42, 2.6.1.6, 2.6.1.67
   2-Oxoglutarate + L-Leucine ⇌ L-Glutamate + 4MOP  (cytosol)

3. L-Valine:2-oxoglutarate aminotransferase, EC 2.6.1.42, 2.6.1.6
   2-Oxoglutarate + L-Valine ⇌ L-Glutamate + 3-Methyl-2-oxobutanoate  (cytosol)

4. L-Isoleucine:2-oxoglutarate aminotransferase, EC 2.6.1.42
   2-Oxoglutarate + L-Isoleucine ⇌ L-Glutamate + 3MOP  (cytosol)

5. Propanoyl-CoA:carbon-dioxide ligase (ADP-forming), EC 6.4.1.3
   ATP + Propionyl-CoA + H2CO3 → ADP + Phosphate + H+ + D-methylmalonyl-CoA  (cytosol)

6. (S)-Methylmalonate semialdehyde:NAD+ oxidoreductase, EC 1.2.1.3
   H2O + NAD + 3-Oxo-2-methylpropanoate → NADH + 2 H+ + Methylmalonate  (cytosol)

7. 3-Methylbutanoyl-CoA:(acceptor) 2,3-oxidoreductase, EC 1.3.99.3, 1.3.99.10
   FADH2 + Dimethylacryloyl-CoA → FAD + Isovaleryl-CoA  (cytosol)

Subsystem: Valine, leucine and isoleucine degradation